LF82 (PaulineGHG/aucomana): 2'-deoxy-alpha-D-ribose 1-phosphate degradation
Organism: an organism or community that the file does not name
3 reactions and 8 genes.

reaction | equation | compartment | EC | gene rule | PMID
D-PPENTOMUT-RXN: D-deoxyribose 1,5-phosphomutase | 2-deoxy-α-D-ribose 1-phosphate <=> 2-deoxy-D-ribose 5-phosphate | cytosol | - | (LF82_3289) or (LF82_0465) | -
DEOXYRIBOSE-P-ALD-RXN: Deoxyribose-phosphate aldolase | 2-deoxy-D-ribose 5-phosphate <=> acetaldehyde + D-glyceraldehyde 3-phosphate | cytosol | - | (LF82_0466) or (LF82_0464) or (LF82_611) | -
ACETALD-DEHYDROG-RXN: acetaldehyde:NAD+ oxidoreductase (CoA-acetylating) | acetaldehyde + CoA + NAD+ <=> acetyl-CoA + NADH + H+ | cytosol | - | (LF82_0035) or (LF82_343 and LF82_0584) | -